One subsystem of EMBL GEMs Veillonella seminalis ACS 216 V Col6b, a genome-scale metabolic model of Veillonella seminalis ACS 216 V Col6b: 3 reactions and 3 genes.
The model file names no subsystems; reactions are grouped by the subsystem or pathway that their identifiers have in BiGG, VMH, KEGG or MetaCyc, so a group may be only a fragment of its pathway.

reaction | equation | compartment | EC | gene rule | PMID
ACP1 FMN | FMN + H2O -> Phosphate + Riboflavin | cytosol | 3.1.3.2 | WP_006556551.1 | -
GTP cyclohydrolase II | GTP + 3 H2O -> Formate + 2 H+ + Diphosphate + 2 5 Diamino 6 hydroxy 4 5 phosphoribosylamino pyrimidine | cytosol | - | WP_006556718.1 | -
Diaminohydroxyphosphoribosylaminopyrimidine deaminase | H+ + H2O + 2 5 Diamino 6 hydroxy 4 5 phosphoribosylamino pyrimidine -> 5-Amino-6-(5'-phosphoribosylamino)uracil + Ammonium | cytosol | - | WP_006556716.1 | -

Genes: WP_006556551.1, WP_006556716.1, WP_006556718.1

Subsystem: Riboflavin metabolism